Metabolic pathways - Aricia agestis (brown argus) (part 2 of 9)
KEGG pathway aage01100
Organism: Aricia agestis (brown argus) (Eukaryotes > Animals > Insects > Lepidoptera)
Genes are placed on KEGG's reference pathway by orthology. The organism may not use every step.

## De novo purine biosynthesis, PRPP + glutamine => IMP (module M00048, complete in this genome)
3) 5'-Phosphoribosylglycinamide <=> 5'-Phosphoribosyl-N-formylglycinamide. 10-Formyltetrahydrofolate + 5'-Phosphoribosylglycinamide <=> Tetrahydrofolate + 5'-Phosphoribosyl-N-formylglycinamide (R04325, EC 2.1.2.2). Catalysed by phosphoribosylamine--glycine ligase / phosphoribosylglycinamide formyltransferase / phosphoribosylformylglycinamidine cyclo-ligase: Gart.
4) 5'-Phosphoribosyl-N-formylglycinamide <=> 2-(Formamido)-N1-(5'-phosphoribosyl)acetamidine. ATP + 5'-Phosphoribosyl-N-formylglycinamide + L-Glutamine + H2O <=> ADP + Orthophosphate + 2-(Formamido)-N1-(5'-phosphoribosyl)acetamidine + L-Glutamate (R04463, EC 6.3.5.3). Catalysed by phosphoribosylformylglycinamidine synthase: Pfas (121731342).
5) 2-(Formamido)-N1-(5'-phosphoribosyl)acetamidine <=> Aminoimidazole ribotide. ATP + 2-(Formamido)-N1-(5'-phosphoribosyl)acetamidine <=> ADP + Orthophosphate + Aminoimidazole ribotide (R04208, EC 6.3.3.1). Catalysed by phosphoribosylamine--glycine ligase / phosphoribosylglycinamide formyltransferase / phosphoribosylformylglycinamidine cyclo-ligase: Gart.
6) Aminoimidazole ribotide <=> 5-Carboxyamino-1-(5-phospho-D-ribosyl)imidazole. Reaction R07404. No gene is listed for this step.
7) 5-Carboxyamino-1-(5-phospho-D-ribosyl)imidazole <=> 1-(5-Phospho-D-ribosyl)-5-amino-4-imidazolecarboxylate. Reaction R07405. No gene is listed for this step.
Alternative to steps 6-7: Aminoimidazole ribotide <=> 1-(5-Phospho-D-ribosyl)-5-amino-4-imidazolecarboxylate. 1-(5-Phospho-D-ribosyl)-5-amino-4-imidazolecarboxylate <=> Aminoimidazole ribotide + CO2 (R04209, EC 4.1.1.21). Catalysed by phosphoribosylaminoimidazole carboxylase / phosphoribosylaminoimidazole-succinocarboxamide synthase: Paics (121729263).
8) 1-(5-Phospho-D-ribosyl)-5-amino-4-imidazolecarboxylate <=> 1-(5'-Phosphoribosyl)-5-amino-4-(N-succinocarboxamide)-imidazole. ATP + 1-(5-Phospho-D-ribosyl)-5-amino-4-imidazolecarboxylate + L-Aspartate <=> ADP + Orthophosphate + 1-(5'-Phosphoribosyl)-5-amino-4-(N-succinocarboxamide)-imidazole (R04591, EC 6.3.2.6). Catalysed by phosphoribosylaminoimidazole carboxylase / phosphoribosylaminoimidazole-succinocarboxamide synthase: Paics.
9) 1-(5'-Phosphoribosyl)-5-amino-4-(N-succinocarboxamide)-imidazole <=> 1-(5'-Phosphoribosyl)-5-amino-4-imidazolecarboxamide. 1-(5'-Phosphoribosyl)-5-amino-4-(N-succinocarboxamide)-imidazole <=> Fumarate + 1-(5'-Phosphoribosyl)-5-amino-4-imidazolecarboxamide (R04559, EC 4.3.2.2). Catalysed by adenylosuccinate lyase: Adsl (121732235).
10) 1-(5'-Phosphoribosyl)-5-amino-4-imidazolecarboxamide <=> 1-(5'-Phosphoribosyl)-5-formamido-4-imidazolecarboxamide. 10-Formyltetrahydrofolate + 1-(5'-Phosphoribosyl)-5-amino-4-imidazolecarboxamide <=> Tetrahydrofolate + 1-(5'-Phosphoribosyl)-5-formamido-4-imidazolecarboxamide (R04560, EC 2.1.2.3). Catalysed by phosphoribosylaminoimidazolecarboxamide formyltransferase / IMP cyclohydrolase: 121727011.
11) 1-(5'-Phosphoribosyl)-5-formamido-4-imidazolecarboxamide <=> IMP. IMP + H2O <=> 1-(5'-Phosphoribosyl)-5-formamido-4-imidazolecarboxamide (R01127, EC 3.5.4.10). Catalysed by phosphoribosylaminoimidazolecarboxamide formyltransferase / IMP cyclohydrolase: 121727011.

## Lysine degradation, lysine => saccharopine => acetoacetyl-CoA (module M00032, complete in this genome)
1) L-Lysine <=> N6-(L-1,3-Dicarboxypropyl)-L-lysine. N6-(L-1,3-Dicarboxypropyl)-L-lysine + NADP+ + H2O <=> L-Lysine + 2-Oxoglutarate + NADPH + H+ (R00716, EC 1.5.1.8). Catalysed by alpha-aminoadipic semialdehyde synthase: LKRSDH (121739622).
2) N6-(L-1,3-Dicarboxypropyl)-L-lysine <=> L-2-Aminoadipate 6-semialdehyde. N6-(L-1,3-Dicarboxypropyl)-L-lysine + NAD+ + H2O <=> L-Glutamate + L-2-Aminoadipate 6-semialdehyde + NADH + H+ (R02313, EC 1.5.1.9). Catalysed by alpha-aminoadipic semialdehyde synthase: LKRSDH.
3) L-2-Aminoadipate 6-semialdehyde <=> L-2-Aminoadipate. L-2-Aminoadipate 6-semialdehyde + NAD+ + H2O <=> L-2-Aminoadipate + NADH + H+ (R03102, EC 1.2.1.31). Catalysed by aldehyde dehydrogenase family 7 member A1: Aldh7A1 (121731558). Alternatively: L-2-Aminoadipate 6-semialdehyde + NADP+ + H2O <=> L-2-Aminoadipate + NADPH + H+ (R03103, EC 1.2.1.31). Catalysed by aldehyde dehydrogenase family 7 member A1: Aldh7A1.
4) L-2-Aminoadipate <=> 2-Oxoadipate. L-2-Aminoadipate + 2-Oxoglutarate <=> 2-Oxoadipate + L-Glutamate (R01939, EC 2.6.1.39). Catalysed by kynurenine/2-aminoadipate aminotransferase: 121728018.
5) 2-Oxoadipate + Enzyme N6-(lipoyl)lysine => [Dihydrolipoyllysine-residue succinyltransferase] S-glutaryldihydrolipoyllysine. 2-Oxoadipate + Enzyme N6-(lipoyl)lysine <=> [Dihydrolipoyllysine-residue succinyltransferase] S-glutaryldihydrolipoyllysine + CO2 (R01940, EC 1.2.4.-). Catalysed by 2-oxoadipate dehydrogenase E1 component: 121725338. Alternatively: 2-Oxoadipate + Thiamin diphosphate <=> 4-Carboxy-1-hydroxybutyryl-ThPP + CO2 (R13166, EC 1.2.4.-). Catalysed by 2-oxoadipate dehydrogenase E1 component: 121725338. Then: 4-Carboxy-1-hydroxybutyryl-ThPP + Enzyme N6-(lipoyl)lysine <=> [Dihydrolipoyllysine-residue succinyltransferase] S-glutaryldihydrolipoyllysine + Thiamin diphosphate (R13167, EC 1.2.4.-). Catalysed by 2-oxoadipate dehydrogenase E1 component: 121725338.
6) [Dihydrolipoyllysine-residue succinyltransferase] S-glutaryldihydrolipoyllysine => Glutaryl-CoA. Glutaryl-CoA + Enzyme N6-(dihydrolipoyl)lysine <=> CoA + [Dihydrolipoyllysine-residue succinyltransferase] S-glutaryldihydrolipoyllysine (R02571, EC 2.3.1.61). Catalysed by 2-oxoglutarate dehydrogenase E2 component (dihydrolipoamide succinyltransferase): 121740613.
Alternative to steps 5-6: 2-Oxoadipate <=> Glutaryl-CoA. 2-Oxoadipate + CoA + NAD+ <=> Glutaryl-CoA + CO2 + NADH + H+ (R01933, EC 1.2.1.-). Catalysed by dihydrolipoyl dehydrogenase: DLDH; 2-oxoglutarate dehydrogenase E2 component (dihydrolipoamide succinyltransferase): 121740613; 2-oxoadipate dehydrogenase E1 component: 121725338.
7) New starting compound: Enzyme N6-(dihydrolipoyl)lysine <=> Enzyme N6-(lipoyl)lysine. Reaction R07618 (DLDH), as in step 6 of module M00009.
8) From the product of step 6: Glutaryl-CoA <=> Crotonoyl-CoA. Glutaryl-CoA + Electron-transferring flavoprotein <=> Crotonoyl-CoA + Reduced electron-transferring flavoprotein + CO2 (R02488, EC 1.3.8.6). Catalysed by glutaryl-CoA dehydrogenase: 121733213.
9) Crotonoyl-CoA <=> (S)-3-Hydroxybutanoyl-CoA. Reaction R03026 (Echs1, Mtpalpha), as in step 26 of module M00087.
10) (S)-3-Hydroxybutanoyl-CoA <=> Acetoacetyl-CoA. Reaction R01975 (3HCD), as in step 27 of module M00087.

## Leucine degradation, leucine => acetoacetate + acetyl-CoA (module M00036, complete in this genome)
1) L-Leucine <=> 4-Methyl-2-oxopentanoate. L-Leucine + 2-Oxoglutarate <=> 4-Methyl-2-oxopentanoate + L-Glutamate (R01090, EC 2.6.1.42). Catalysed by branched-chain amino acid aminotransferase: Bcat (121728625).
2) 4-Methyl-2-oxopentanoate + Enzyme N6-(lipoyl)lysine => [Dihydrolipoyllysine-residue (2-methylpropanoyl)transferase] S-(3-methylbutanoyl)dihydrolipoyllysine. 4-Methyl-2-oxopentanoate + Thiamin diphosphate <=> 3-Methyl-1-hydroxybutyl-ThPP + CO2 (R07601, EC 1.2.4.4). Catalysed by 2-oxoisovalerate dehydrogenase E1 component subunit alpha: BckdhA (121734002); 2-oxoisovalerate dehydrogenase E1 component subunit beta: BckdhB (121727238). Then: 3-Methyl-1-hydroxybutyl-ThPP + Enzyme N6-(lipoyl)lysine <=> [Dihydrolipoyllysine-residue (2-methylpropanoyl)transferase] S-(3-methylbutanoyl)dihydrolipoyllysine + Thiamin diphosphate (R07602, EC 1.2.4.4). Catalysed by 2-oxoisovalerate dehydrogenase E1 component subunit alpha: BckdhA; 2-oxoisovalerate dehydrogenase E1 component subunit beta: BckdhB.
3) [Dihydrolipoyllysine-residue (2-methylpropanoyl)transferase] S-(3-methylbutanoyl)dihydrolipoyllysine <=> 3-Methylbutanoyl-CoA + Enzyme N6-(dihydrolipoyl)lysine. 3-Methylbutanoyl-CoA + Enzyme N6-(dihydrolipoyl)lysine <=> CoA + [Dihydrolipoyllysine-residue (2-methylpropanoyl)transferase] S-(3-methylbutanoyl)dihydrolipoyllysine (R04097, EC 2.3.1.168). Catalysed by 2-oxoisovalerate dehydrogenase E2 component (dihydrolipoyl transacylase): Dbct (121731160).
4) Enzyme N6-(dihydrolipoyl)lysine <=> Enzyme N6-(lipoyl)lysine. Reaction R07618 (DLDH), as in step 6 of module M00009.
5) From the product of step 3: 3-Methylbutanoyl-CoA <=> 3-Methylcrotonyl-CoA. 3-Methylbutanoyl-CoA + FAD <=> 3-Methylcrotonyl-CoA + FADH2 (R04095, EC 1.3.8.4, 1.3.8.7). Catalysed by acyl-CoA dehydrogenase: Mcad; isovaleryl-CoA dehydrogenase: Ivd (121730907).
6) 3-Methylcrotonyl-CoA <=> 3-Methylglutaconyl-CoA. ATP + 3-Methylcrotonyl-CoA + HCO3- <=> ADP + Orthophosphate + 3-Methylglutaconyl-CoA (R04138, EC 6.4.1.4). Catalysed by 3-methylcrotonyl-CoA carboxylase alpha subunit: Mccc1 (121729677); 3-methylcrotonyl-CoA carboxylase beta subunit: Mccc2 (121737215).
7) 3-Methylglutaconyl-CoA <=> (S)-3-Hydroxy-3-methylglutaryl-CoA. (S)-3-Hydroxy-3-methylglutaryl-CoA <=> 3-Methylglutaconyl-CoA + H2O (R02085, EC 4.2.1.18). Catalysed by methylglutaconyl-CoA hydratase: 121732710.
8) (S)-3-Hydroxy-3-methylglutaryl-CoA <=> Acetoacetate. (S)-3-Hydroxy-3-methylglutaryl-CoA <=> Acetyl-CoA + Acetoacetate (R01360, EC 4.1.3.4). Catalysed by hydroxymethylglutaryl-CoA lyase: Hmgc (121730325).

## Gluconeogenesis, oxaloacetate => fructose-6P (module M00003, complete in this genome)
1) Oxaloacetate <=> Phosphoenolpyruvate. GTP + Oxaloacetate <=> GDP + Phosphoenolpyruvate + CO2 (R00431, EC 4.1.1.32). Catalysed by phosphoenolpyruvate carboxykinase (GTP): 121730562. Alternatively: ITP + Oxaloacetate <=> IDP + Phosphoenolpyruvate + CO2 (R00726, EC 4.1.1.32). Catalysed by phosphoenolpyruvate carboxykinase (GTP): 121730562.
2) Phosphoenolpyruvate <=> 2-Phospho-D-glycerate. Reaction R00658 (Eno), as in step 9 of module M00001.
3) 2-Phospho-D-glycerate <=> 3-Phospho-D-glycerate. Reaction R01518 (Pglym), as in step 8 of module M00001.
4) 3-Phospho-D-glycerate <=> 3-Phospho-D-glyceroyl phosphate. Reaction R01512 (Pgk), as in step 7 of module M00001.
5) 3-Phospho-D-glyceroyl phosphate <=> D-Glyceraldehyde 3-phosphate. Reaction R01061 (121735175), as in step 6 of module M00001.
6) D-Glyceraldehyde 3-phosphate <=> Glycerone phosphate. Reaction R01015 (Tpi), as in step 5 of module M00001.
7) Glycerone phosphate + D-Glyceraldehyde 3-phosphate <=> D-Fructose 1,6-bisphosphate. Reaction R01068 (Ald1, 121728130), as in step 4 of module M00001.
8) D-Fructose 1,6-bisphosphate <=> D-Fructose 6-phosphate. D-Fructose 1,6-bisphosphate + H2O <=> D-Fructose 6-phosphate + Orthophosphate (R00762, EC 3.1.3.11). Catalysed by fructose-1,6-bisphosphatase I: fbp (121734160).

## Adenine ribonucleotide degradation, AMP => Urate (module M00958, complete in this genome)
1) AMP <=> IMP. AMP + H2O <=> IMP + Ammonia (R00181, EC 3.5.4.6). Catalysed by AMP deaminase: 121726231.
2) IMP <=> Inosine. IMP + H2O <=> Inosine + Orthophosphate (R01126, EC 3.1.3.5). Catalysed by 5'-nucleotidase: 121725930, Nt5b (121733812).
3) From the substrate of step 1: AMP <=> Adenosine. AMP + H2O <=> Adenosine + Orthophosphate (R00183, EC 3.1.3.5). Catalysed by 5'-nucleotidase: 121725930, Nt5b.
4) Adenosine <=> Inosine. Adenosine + H2O <=> Inosine + Ammonia (R01560, EC 3.5.4.4). Catalysed by adenosine deaminase CECR1: 121728419, 121728420, 121728421.
5) Inosine <=> Hypoxanthine. Inosine + Orthophosphate <=> Hypoxanthine + alpha-D-Ribose 1-phosphate (R01863, EC 2.4.2.1). Catalysed by purine-nucleoside phosphorylase: 121738677.
6) Hypoxanthine <=> Xanthine. Hypoxanthine + NAD+ + H2O <=> Xanthine + NADH + H+ (R01768, EC 1.17.1.4). Catalysed by xanthine dehydrogenase/oxidase: 121734709, 121734710, 121734711, 121734712, 121734713, 121734804, 121734826, Aox2 (121734953), 121734954, 121734995, 121739911, 121739912, ry (121740045). Alternatively: Hypoxanthine + Oxygen + H2O <=> Xanthine + Hydrogen peroxide (R01769, EC 1.17.3.2). Catalysed by xanthine dehydrogenase/oxidase: 121734709, 121734710, 121734711, 121734712, 121734713, 121734804, 121734826, Aox2, 121734954, 121734995, 121739911, 121739912, ry.
7) Xanthine <=> Urate. Xanthine + NAD+ + H2O <=> Urate + NADH + H+ (R02103, EC 1.17.1.4). Catalysed by xanthine dehydrogenase/oxidase: 121734709, 121734710, 121734711, 121734712, 121734713, 121734804, 121734826, Aox2, 121734954, 121734995, 121739911, 121739912, ry. Alternatively: Xanthine + H2O + Oxygen <=> Urate + Hydrogen peroxide (R02107, EC 1.17.3.2). Catalysed by xanthine dehydrogenase/oxidase: 121734709, 121734710, 121734711, 121734712, 121734713, 121734804, 121734826, Aox2, 121734954, 121734995, 121739911, 121739912, ry.

## Deoxyribonucleotide biosynthesis, ADP/GDP/CDP/UDP => dATP/dGTP/dCTP/dUTP (module M00053, complete in this genome)
1) ADP <=> dADP. dADP + Thioredoxin disulfide + H2O <=> Thioredoxin + ADP (R02017, EC 1.17.4.1). Catalysed by ribonucleoside-diphosphate reductase subunit M1: RnrL (121737645); ribonucleoside-diphosphate reductase subunit M2: RnrS (121730349).
2) dADP <=> dATP. ATP + dADP <=> ADP + dATP (R01137, EC 2.7.4.6). Catalysed by nucleoside-diphosphate kinase: awd (121729452), nmdyn-D7 (121730141), 121730142, 121735207.
3) New starting compound: GDP <=> dGDP. dGDP + Thioredoxin disulfide + H2O <=> GDP + Thioredoxin (R02019, EC 1.17.4.1). Catalysed by ribonucleoside-diphosphate reductase subunit M1: RnrL; ribonucleoside-diphosphate reductase subunit M2: RnrS.
4) dGDP <=> dGTP. ATP + dGDP <=> ADP + dGTP (R01857, EC 2.7.4.6). Catalysed by nucleoside-diphosphate kinase: awd, nmdyn-D7, 121730142, 121735207.
5) New starting compound: CDP <=> dCDP. dCDP + Thioredoxin disulfide + H2O <=> Thioredoxin + CDP (R02024, EC 1.17.4.1). Catalysed by ribonucleoside-diphosphate reductase subunit M1: RnrL; ribonucleoside-diphosphate reductase subunit M2: RnrS.
6) dCDP <=> dCTP. ATP + dCDP <=> ADP + dCTP (R02326, EC 2.7.4.6). Catalysed by nucleoside-diphosphate kinase: awd, nmdyn-D7, 121730142, 121735207.
7) New starting compound: UDP <=> dUDP. dUDP + Thioredoxin disulfide + H2O <=> Thioredoxin + UDP (R02018, EC 1.17.4.1). Catalysed by ribonucleoside-diphosphate reductase subunit M1: RnrL; ribonucleoside-diphosphate reductase subunit M2: RnrS.
8) dUDP <=> dUTP. ATP + dUDP <=> ADP + dUTP (R02331, EC 2.7.4.6). Catalysed by nucleoside-diphosphate kinase: awd, nmdyn-D7, 121730142, 121735207.

## Glucuronate pathway (uronate pathway) (module M00014, complete in this genome)
1) UDP-glucose <=> UDP-glucuronate. UDP-glucose + H2O + 2 NAD+ <=> UDP-glucuronate + 2 NADH + 2 H+ (R00286, EC 1.1.1.22). Catalysed by UDPglucose 6-dehydrogenase: sgl (121725738).
2) UDP-glucuronate <=> beta-D-Glucuronoside. UDP-glucuronate + ROH <=> UDP + beta-D-Glucuronoside (R01383, EC 2.4.1.17). Catalysed by glucuronosyltransferase: 121725485, 121725486, 121725491, 121725552, 121725707, 121725708, 121725709, UGT47A1 (121725977), Ugt2 (121726567), 121727781, 121727877, 121728087, 121728091, 121728092, 121728093, 121728109, 121728112, 121728201, 121728474, 121728475, 121728994, 121731564, UGT39C1 (121733212), 121733306, UGT44A1 (121734597), 121734600, 121734601, 121735037, 121735038, 121736012, 121736193, 121736195, 121736611, 121736887, 121738533, 121739544, 121739704, 121739882, 121740372, 121740373, 121740375, 121740376, 121740378.
3) beta-D-Glucuronoside <=> D-Glucuronate. H2O + beta-D-Glucuronoside <=> D-Glucuronate + Alcohol (R01478, EC 3.2.1.31). Catalysed by beta-glucuronidase: 121733216.
4) D-Glucuronate <=> L-Gulonate. L-Gulonate + NADP+ <=> D-Glucuronate + NADPH + H+ (R01481, EC 1.1.1.2). Catalysed by alcohol dehydrogenase (NADP+): 121725988.
5) L-Gulonate <=> 3-Dehydro-L-gulonate. L-Gulonate + NAD+ <=> 3-Dehydro-L-gulonate + NADH + H+ (R02640, EC 1.1.1.45). Catalysed by L-gulonate 3-dehydrogenase: Had1 (121731379).
6) 3-Dehydro-L-gulonate <=> L-Xylulose. Reaction R01905. No gene is listed for this step.
7) L-Xylulose <=> Xylitol. Xylitol + NADP+ <=> L-Xylulose + NADPH + H+ (R01904, EC 1.1.1.10). Catalysed by L-xylulose reductase: 121732808.
8) Xylitol <=> D-Xylulose. Xylitol + NAD+ <=> D-Xylulose + NADH + H+ (R01896, EC 1.1.1.14). Catalysed by L-iditol 2-dehydrogenase: 121734114, 121734188.
9) D-Xylulose <=> D-Xylulose 5-phosphate. ATP + D-Xylulose <=> ADP + D-Xylulose 5-phosphate (R01639, EC 2.7.1.17). Catalysed by xylulokinase: 121740296.

## beta-Oxidation, peroxisome, VLCFA (module M00861, complete in this genome)
1) (6Z,9Z,12Z,15Z,18Z,21Z)-Tetracosahexaenoyl-CoA => (2E,6Z,9Z,12Z,15Z,18Z,21Z)-Tetracosaheptaenoyl-CoA. (6Z,9Z,12Z,15Z,18Z,21Z)-Tetracosahexaenoyl-CoA + Oxygen <=> (2E,6Z,9Z,12Z,15Z,18Z,21Z)-Tetracosaheptaenoyl-CoA + Hydrogen peroxide (R07934, EC 1.3.3.6). Catalysed by acyl-CoA oxidase: 121730221, 121730222, 121730275, 121730424, 121731572, Acox3.
2) (2E,6Z,9Z,12Z,15Z,18Z,21Z)-Tetracosaheptaenoyl-CoA => (3R,6Z,9Z,12Z,15Z,18Z,21Z)-3-Hydroxytetracosahexaenoyl-CoA. (3R,6Z,9Z,12Z,15Z,18Z,21Z)-3-Hydroxytetracosahexaenoyl-CoA <=> (2E,6Z,9Z,12Z,15Z,18Z,21Z)-Tetracosaheptaenoyl-CoA + H2O (R07935, EC 4.2.1.119). Catalysed by (3R)-3-hydroxyacyl-CoA dehydrogenase / 3a,7a,12a-trihydroxy-5b-cholest-24-enoyl-CoA hydratase / enoyl-CoA hydratase 2: 121737018.
3) (3R,6Z,9Z,12Z,15Z,18Z,21Z)-3-Hydroxytetracosahexaenoyl-CoA => (6Z,9Z,12Z,15Z,18Z,21Z)-3-Oxotetracosahexaenoyl-CoA. (3R,6Z,9Z,12Z,15Z,18Z,21Z)-3-Hydroxytetracosahexaenoyl-CoA + NAD+ <=> (6Z,9Z,12Z,15Z,18Z,21Z)-3-Oxotetracosahexaenoyl-CoA + NADH + H+ (R07936, EC 1.1.1.-). Catalysed by (3R)-3-hydroxyacyl-CoA dehydrogenase / 3a,7a,12a-trihydroxy-5b-cholest-24-enoyl-CoA hydratase / enoyl-CoA hydratase 2: 121737018.
4) (6Z,9Z,12Z,15Z,18Z,21Z)-3-Oxotetracosahexaenoyl-CoA => (4Z,7Z,10Z,13Z,16Z,19Z)-Docosahexaenoyl-CoA. (4Z,7Z,10Z,13Z,16Z,19Z)-Docosahexaenoyl-CoA + Acetyl-CoA <=> CoA + (6Z,9Z,12Z,15Z,18Z,21Z)-3-Oxotetracosahexaenoyl-CoA (R07937, EC 2.3.1.176). Catalysed by sterol carrier protein 2: ScpX (121735522).
5) New starting compound: (6Z,9Z,12Z,15Z,18Z)-Tetracosapentaenoyl-CoA => (2E,6Z,9Z,12Z,15Z,18Z)-Tetracosahexaenoyl-CoA. (6Z,9Z,12Z,15Z,18Z)-Tetracosapentaenoyl-CoA + Oxygen <=> (2E,6Z,9Z,12Z,15Z,18Z)-Tetracosahexaenoyl-CoA + Hydrogen peroxide (R07950, EC 1.3.3.6). Catalysed by acyl-CoA oxidase: 121730221, 121730222, 121730275, 121730424, 121731572, Acox3.
6) (2E,6Z,9Z,12Z,15Z,18Z)-Tetracosahexaenoyl-CoA => (3R,6Z,9Z,12Z,15Z,18Z)-3-Hydroxytetracosapentaenoyl-CoA. (3R,6Z,9Z,12Z,15Z,18Z)-3-Hydroxytetracosapentaenoyl-CoA <=> (2E,6Z,9Z,12Z,15Z,18Z)-Tetracosahexaenoyl-CoA + H2O (R07951, EC 4.2.1.119). Catalysed by (3R)-3-hydroxyacyl-CoA dehydrogenase / 3a,7a,12a-trihydroxy-5b-cholest-24-enoyl-CoA hydratase / enoyl-CoA hydratase 2: 121737018.
7) (3R,6Z,9Z,12Z,15Z,18Z)-3-Hydroxytetracosapentaenoyl-CoA => (6Z,9Z,12Z,15Z,18Z)-3-Oxotetracosapentaenoyl-CoA. (3R,6Z,9Z,12Z,15Z,18Z)-3-Hydroxytetracosapentaenoyl-CoA + NAD+ <=> (6Z,9Z,12Z,15Z,18Z)-3-Oxotetracosapentaenoyl-CoA + NADH + H+ (R07952, EC 1.1.1.-). Catalysed by (3R)-3-hydroxyacyl-CoA dehydrogenase / 3a,7a,12a-trihydroxy-5b-cholest-24-enoyl-CoA hydratase / enoyl-CoA hydratase 2: 121737018.
8) (6Z,9Z,12Z,15Z,18Z)-3-Oxotetracosapentaenoyl-CoA => (4Z,7Z,10Z,13Z,16Z)-Docosapentaenoyl-CoA. (4Z,7Z,10Z,13Z,16Z)-Docosapentaenoyl-CoA + Acetyl-CoA <=> CoA + (6Z,9Z,12Z,15Z,18Z)-3-Oxotetracosapentaenoyl-CoA (R07953, EC 2.3.1.176). Catalysed by sterol carrier protein 2: ScpX.

## Heme biosynthesis, animals and fungi, glycine => heme (module M00868, complete in this genome)
1) Glycine <=> 5-Aminolevulinate. Succinyl-CoA + Glycine <=> 5-Aminolevulinate + CoA + CO2 (R00830, EC 2.3.1.37). Catalysed by 5-aminolevulinate synthase: Alas (121726841).
2) 5-Aminolevulinate <=> Porphobilinogen. 2 5-Aminolevulinate <=> Porphobilinogen + 2 H2O (R00036, EC 4.2.1.24). Catalysed by porphobilinogen synthase: 121729838.
3) Porphobilinogen <=> Hydroxymethylbilane. 4 Porphobilinogen + H2O <=> Hydroxymethylbilane + 4 Ammonia (R00084, EC 2.5.1.61). Catalysed by hydroxymethylbilane synthase: l(3)02640 (121738083).
4) Hydroxymethylbilane <=> Uroporphyrinogen III. Hydroxymethylbilane <=> Uroporphyrinogen III + H2O (R03165, EC 4.2.1.75). Catalysed by uroporphyrinogen-III synthase: Uros1 (121737292).
5) Uroporphyrinogen III <=> Coproporphyrinogen III. Uroporphyrinogen III <=> Coproporphyrinogen III + 4 CO2 (R03197, EC 4.1.1.37). Catalysed by uroporphyrinogen decarboxylase: Urod (121729180).
6) Coproporphyrinogen III <=> Protoporphyrinogen IX. Coproporphyrinogen III + Oxygen <=> Protoporphyrinogen IX + 2 CO2 + 2 H2O (R03220, EC 1.3.3.3). Catalysed by coproporphyrinogen III oxidase: Coprox (121733547).
7) Protoporphyrinogen IX <=> Protoporphyrin. Protoporphyrinogen IX + 3 Oxygen <=> Protoporphyrin + 3 Hydrogen peroxide (R03222, EC 1.3.3.4). Catalysed by protoporphyrinogen/coproporphyrinogen III oxidase: Ppox (121726893), 121729773.
8) Protoporphyrin <=> Heme. Protoporphyrin + Fe2+ <=> Heme + 2 H+ (R00310, EC 4.98.1.1). Catalysed by protoporphyrin/coproporphyrin ferrochelatase: FeCH (121736356).

## Ubiquinone biosynthesis, eukaryotes, 4-hydroxybenzoate + polyprenyl-PP => ubiquinone (module M00128, complete in this genome)
1) 4-Hydroxybenzoate + all-trans-Polyprenyl diphosphate <=> 4-Hydroxy-3-polyprenylbenzoate. all-trans-Polyprenyl diphosphate + 4-Hydroxybenzoate <=> 4-Hydroxy-3-polyprenylbenzoate + Diphosphate (R05000, EC 2.5.1.39). Catalysed by 4-hydroxybenzoate polyprenyltransferase: Coq2 (121736436).
2) 4-Hydroxy-3-polyprenylbenzoate <=> 3,4-Dihydroxy-5-polyprenylbenzoate. 4-Hydroxy-3-polyprenylbenzoate + 2 Reduced [2Fe-2S] ferredoxin + Oxygen + 2 H+ <=> 3,4-Dihydroxy-5-polyprenylbenzoate + 2 Oxidized [2Fe-2S] ferredoxin + H2O (R08770, EC 1.14.15.45). Catalysed by 4-hydroxy-3-polyprenylbenzoate 5-hydroxylase / 2-methoxy-6-polyprenylphenol 4-hydroxylase: Coq6 (121725875).
3) 3,4-Dihydroxy-5-polyprenylbenzoate <=> 3-Methoxy-4-hydroxy-5-polyprenylbenzoate. 3,4-Dihydroxy-5-polyprenylbenzoate + S-Adenosyl-L-methionine <=> 3-Methoxy-4-hydroxy-5-polyprenylbenzoate + S-Adenosyl-L-homocysteine (R08771, EC 2.1.1.114). Catalysed by polyprenyldihydroxybenzoate methyltransferase / 3-demethylubiquinol 3-O-methyltransferase: 121733787, 121733788.
4) 3-Methoxy-4-hydroxy-5-polyprenylbenzoate <=> 2-Polyprenyl-6-methoxyphenol. 3-Methoxy-4-hydroxy-5-polyprenylbenzoate <=> 2-Polyprenyl-6-methoxyphenol + CO2 (R08772, EC 4.1.1.130). Catalysed by 4-hydroxy-3-methoxy-5-polyprenylbenzoate decarboxylase: Coq4 (121729355).
5) 2-Polyprenyl-6-methoxyphenol <=> 2-Methoxy-6-all-trans-polyprenyl-1,4-benzoquinol. 2-Polyprenyl-6-methoxyphenol + 2 Reduced [2Fe-2S] ferredoxin + Oxygen + 2 H+ <=> 2-Methoxy-6-all-trans-polyprenyl-1,4-benzoquinol + 2 Oxidized [2Fe-2S] ferredoxin + H2O (R13426, EC 1.14.15.46). Catalysed by 4-hydroxy-3-polyprenylbenzoate 5-hydroxylase / 2-methoxy-6-polyprenylphenol 4-hydroxylase: Coq6.
6) 2-Methoxy-6-all-trans-polyprenyl-1,4-benzoquinol <=> 5-Methoxy-2-methyl-3-(all-trans-polyprenyl)benzene-1,4-diol. S-Adenosyl-L-methionine + 2-Methoxy-6-all-trans-polyprenyl-1,4-benzoquinol <=> S-Adenosyl-L-homocysteine + 5-Methoxy-2-methyl-3-(all-trans-polyprenyl)benzene-1,4-diol (R09737, EC 2.1.1.201). Catalysed by 2-methoxy-6-polyprenyl-1,4-benzoquinol methylase: Coq5 (121727675).
7) 5-Methoxy-2-methyl-3-(all-trans-polyprenyl)benzene-1,4-diol => 2-Polyprenyl-3-methyl-6-methoxy-1,4-benzoquinone. Reaction R13456. No gene is listed for this step.
8) 2-Polyprenyl-3-methyl-6-methoxy-1,4-benzoquinone <=> 2-Polyprenyl-3-methyl-5-hydroxy-6-methoxy-1,4-benzoquinone. 2-Polyprenyl-3-methyl-6-methoxy-1,4-benzoquinone + NADH + Oxygen <=> 2-Polyprenyl-3-methyl-5-hydroxy-6-methoxy-1,4-benzoquinone + NAD+ + H2O (R13408, EC 1.14.13.253). Catalysed by 3-demethoxyubiquinone 3-hydroxylase (NADH): Coq7 (121730185).
9) 2-Polyprenyl-3-methyl-5-hydroxy-6-methoxy-1,4-benzoquinone <=> Ubiquinone. 2-Polyprenyl-3-methyl-5-hydroxy-6-methoxy-1,4-benzoquinone + S-Adenosyl-L-methionine <=> Ubiquinone + S-Adenosyl-L-homocysteine (R08781, EC 2.1.1.64). Catalysed by polyprenyldihydroxybenzoate methyltransferase / 3-demethylubiquinol 3-O-methyltransferase: 121733787, 121733788.

## Malonate semialdehyde pathway, propanoyl-CoA => acetyl-CoA (module M00013, complete in this genome)
1) Propanoyl-CoA <=> Propenoyl-CoA. Electron-transferring flavoprotein + Propanoyl-CoA <=> Reduced electron-transferring flavoprotein + Propenoyl-CoA (R04432, EC 1.3.8.1). Catalysed by butyryl-CoA dehydrogenase: Arc42. Alternatively: Propanoyl-CoA + Oxygen <=> Propenoyl-CoA + Hydrogen peroxide (R12356, EC 1.3.3.6). Catalysed by acyl-CoA oxidase: 121730221, 121730222, 121730275, 121730424, 121731572, Acox3.
2) Propenoyl-CoA <=> 3-Hydroxypropionyl-CoA. 3-Hydroxypropionyl-CoA <=> Propenoyl-CoA + H2O (R03045, EC 4.2.1.17). Catalysed by enoyl-CoA hydratase: Echs1; enoyl-CoA hydratase / long-chain 3-hydroxyacyl-CoA dehydrogenase: Mtpalpha.
3) 3-Hydroxypropionyl-CoA <=> 3-Hydroxypropanoate. 3-Hydroxypropanoate + CoA <=> 3-Hydroxypropionyl-CoA + H2O (R03158, EC 3.1.2.4). Catalysed by 3-hydroxyisobutyryl-CoA hydrolase: Hibch (121727290).
4) 3-Hydroxypropanoate <=> 3-Oxopropanoate. 3-Hydroxypropanoate + NAD+ <=> 3-Oxopropanoate + NADH + H+ (R01608, EC 1.1.1.59). Catalysed by 3-hydroxyisobutyrate/3-hydroxypropionate dehydrogenase: hibadh (121732556).
5) 3-Oxopropanoate <=> Acetyl-CoA. 3-Oxopropanoate + CoA + NAD+ <=> Acetyl-CoA + CO2 + NADH + H+ (R00705, EC 1.2.1.18, 1.2.1.27). Catalysed by malonate-semialdehyde dehydrogenase (acetylating) / methylmalonate-semialdehyde dehydrogenase: 121734937. Alternatively: 3-Oxopropanoate + CoA + NADP+ <=> Acetyl-CoA + CO2 + NADPH + H+ (R00706, EC 1.2.1.18). Catalysed by malonate-semialdehyde dehydrogenase (acetylating) / methylmalonate-semialdehyde dehydrogenase: 121734937.

## C5 isoprenoid biosynthesis, mevalonate pathway (module M00095, complete in this genome)
1) Acetyl-CoA <=> Acetoacetyl-CoA. Reaction R00238 (Acat1, yip2, 121737056, Mtpbeta), as in step 28 of module M00087.
2) Acetoacetyl-CoA + Acetyl-CoA <=> (S)-3-Hydroxy-3-methylglutaryl-CoA. (S)-3-Hydroxy-3-methylglutaryl-CoA + CoA <=> Acetyl-CoA + H2O + Acetoacetyl-CoA (R01978, EC 2.3.3.10). Catalysed by hydroxymethylglutaryl-CoA synthase: Hmg-s (121737252).
3) (S)-3-Hydroxy-3-methylglutaryl-CoA <=> (R)-Mevalonate. (R)-Mevalonate + CoA + 2 NADP+ <=> (S)-3-Hydroxy-3-methylglutaryl-CoA + 2 NADPH + 2 H+ (R02082, EC 1.1.1.34). Catalysed by hydroxymethylglutaryl-CoA reductase (NADPH): Hmgcr (121734942).
4) (R)-Mevalonate <=> (R)-5-Phosphomevalonate. ATP + (R)-Mevalonate <=> ADP + (R)-5-Phosphomevalonate (R02245, EC 2.7.1.36). Catalysed by mevalonate kinase: Mk (121727987).
5) (R)-5-Phosphomevalonate <=> (R)-5-Diphosphomevalonate. ATP + (R)-5-Phosphomevalonate <=> ADP + (R)-5-Diphosphomevalonate (R03245, EC 2.7.4.2). Catalysed by phosphomevalonate kinase: Mpk (121734387).
6) (R)-5-Diphosphomevalonate <=> Isopentenyl diphosphate. ATP + (R)-5-Diphosphomevalonate <=> ADP + Orthophosphate + Isopentenyl diphosphate + CO2 (R01121, EC 4.1.1.33). Catalysed by diphosphomevalonate decarboxylase: Mvd (121735596).
7) Isopentenyl diphosphate <=> Dimethylallyl diphosphate (R01123, EC 5.3.3.2). Catalysed by isopentenyl-diphosphate Delta-isomerase: Idi (121726263).

## Purine degradation, xanthine => urea (module M00546, complete in this genome)
1) Xanthine <=> Urate. Reaction R02103 (121734709, 121734710, 121734711, 121734712, 121734713, 121734804, 121734826, Aox2, 121734954, 121734995, 121739911, 121739912, ry), as in step 7 of module M00958. Alternatively: Reaction R02107 (121734709, 121734710, 121734711, 121734712, 121734713, 121734804, 121734826, Aox2, 121734954, 121734995, 121739911, 121739912, ry), as in step 7 of module M00958.
2) Urate <=> 5-Hydroxyisourate. Urate + Oxygen + H2O <=> 5-Hydroxyisourate + Hydrogen peroxide (R02106, EC 1.7.3.3). Catalysed by urate oxidase: Uro (121727552).
3) 5-Hydroxyisourate <=> 5-Hydroxy-2-oxo-4-ureido-2,5-dihydro-1H-imidazole-5-carboxylate. 5-Hydroxyisourate + H2O <=> 5-Hydroxy-2-oxo-4-ureido-2,5-dihydro-1H-imidazole-5-carboxylate (R06601, EC 3.5.2.17). Catalysed by 5-hydroxyisourate hydrolase: 121727852.
4) 5-Hydroxy-2-oxo-4-ureido-2,5-dihydro-1H-imidazole-5-carboxylate <=> (S)-Allantoin. 5-Hydroxy-2-oxo-4-ureido-2,5-dihydro-1H-imidazole-5-carboxylate <=> (S)-Allantoin + CO2 (R06604, EC 4.1.1.97). Catalysed by 2-oxo-4-hydroxy-4-carboxy-5-ureidoimidazoline decarboxylase: 121728903.
5) (S)-Allantoin <=> Allantoate. (S)-Allantoin + H2O <=> Allantoate (R02425, EC 3.5.2.5). Catalysed by allantoinase: 121731622, 121731646.
6) Allantoate <=> Urea. Allantoate + H2O <=> (S)-Ureidoglycolate + Urea (R02422, EC 3.5.3.4). Catalysed by allantoicase: 121727267.

## Juvenile hormone biosynthesis, insects, farnesyl-PP => juvenile hormone III (module M01047, complete in this genome)
1) trans,trans-Farnesyl diphosphate <=> (2E,6E)-Farnesol. trans,trans-Farnesyl diphosphate + 2 H2O <=> (2E,6E)-Farnesol + 2 Orthophosphate (R08144, EC 3.1.3.-). Catalysed by farnesyl diphosphate phosphatase: 121733819.
2) (2E,6E)-Farnesol <=> 2-trans,6-trans-Farnesal. (2E,6E)-Farnesol + NADP+ <=> 2-trans,6-trans-Farnesal + NADPH + H+ (R03264, EC 1.1.1.216). Catalysed by NADP+-dependent farnesol dehydrogenase: 121727786.
3) 2-trans,6-trans-Farnesal <=> Farnesoic acid. 2-trans,6-trans-Farnesal + NAD+ + H2O <=> Farnesoic acid + NADH + H+ (R08146, EC 1.2.1.3). Catalysed by aldehyde dehydrogenase (NAD+): 121727004, Aldh (121734511), Aldh-III (121737051), 121739975, 121739976.
4) Farnesoic acid <=> Methyl farnesoate. Farnesoic acid + S-Adenosyl-L-methionine <=> Methyl farnesoate + S-Adenosyl-L-homocysteine (R08147, EC 2.1.1.325). Catalysed by juvenile hormone-III synthase: 121727046, 121727341, 121728998, 121731966, jhamt (121738412).
5) Methyl farnesoate <=> Juvenile hormone III. Methyl farnesoate + [Reduced NADPH---hemoprotein reductase] + Oxygen <=> Juvenile hormone III + [Oxidized NADPH---hemoprotein reductase] + H2O (R08148, EC 1.14.14.127). Catalysed by methyl farnesoate epoxidase / farnesoate epoxidase: P450 (121738984).
6) From the product of step 3: Farnesoic acid <=> Juvenile hormone III acid. Farnesoic acid + [Reduced NADPH---hemoprotein reductase] + Oxygen <=> Juvenile hormone III acid + [Oxidized NADPH---hemoprotein reductase] + H2O (R10925, EC 1.14.14.128). Catalysed by methyl farnesoate epoxidase / farnesoate epoxidase: P450.
7) Juvenile hormone III acid <=> Juvenile hormone III. Juvenile hormone III acid + S-Adenosyl-L-methionine <=> Juvenile hormone III + S-Adenosyl-L-homocysteine (R08151, EC 2.1.1.325). Catalysed by juvenile hormone-III synthase: 121727046, 121727341, 121728998, 121731966, jhamt.

## Pyrimidine degradation, uracil => beta-alanine, thymine => 3-aminoisobutanoate (module M00046, complete in this genome)
1) Uracil <=> 5,6-Dihydrouracil. 5,6-Dihydrouracil + NADP+ <=> Uracil + NADPH + H+ (R00978, EC 1.3.1.2). Catalysed by dihydropyrimidine dehydrogenase (NADP+): su(r) (121732481).
2) 5,6-Dihydrouracil <=> 3-Ureidopropionate. 5,6-Dihydrouracil + H2O <=> 3-Ureidopropionate (R02269, EC 3.5.2.2). Catalysed by dihydropyrimidinase: CRMP (121736502).
3) 3-Ureidopropionate <=> beta-Alanine. 3-Ureidopropionate + H2O <=> beta-Alanine + CO2 + Ammonia (R00905, EC 3.5.1.6). Catalysed by beta-ureidopropionase: 121734149, 121734495.
4) New starting compound: Thymine <=> (R)-5,6-Dihydrothymine. (R)-5,6-Dihydrothymine + NADP+ <=> Thymine + NADPH + H+ (R01415, EC 1.3.1.2). Catalysed by dihydropyrimidine dehydrogenase (NADP+): su(r).
5) (R)-5,6-Dihydrothymine <=> (R)-3-Ureidoisobutyrate. (R)-5,6-Dihydrothymine + H2O <=> (R)-3-Ureidoisobutyrate (R03055, EC 3.5.2.2). Catalysed by dihydropyrimidinase: CRMP.
